One subsystem of output_orthofinder_from_UTI89 (PaulineGHG/aucomana), a genome-scale metabolic model of an organism or community that the file does not name: 6 reactions and 13 genes.

1. inosine-5'-monophosphate dehydrogenase
   NAD+ + IMP + H2O <=> XMP + NADH + H+  (cytosol)
   Genes: (LF82_0961) or (LF82_0954) or (LF82_1153) or (LF82_2599)

2. UDP-sugar hydrolase (5'-nucleotidase)
   XMP + H2O => xanthosine + phosphate  (cytosol)
   Genes: (LF82_626) or (LF82_623) or (LF82_2386)

3. hypothetical protein YeiK
   xanthosine + H2O => D-ribofuranose + xanthine  (cytosol)
   Genes: (LF82_1885) or (LF82_1884)

4. xanthine dehydrogenase iron-sulfur binding subunit
   xanthine + H2O + NAD+ <=> urate + NADH + H+  (cytosol)
   Genes: (LF82_2443) or (LF82_2444) or (LF82_3645) or (LF82_2445)

5. UDP-sugar hydrolase (5'-nucleotidase)
   IMP + H2O => inosine + phosphate  (cytosol)
   Genes: (LF82_626) or (LF82_623) or (LF82_2386)

6. xanthine dehydrogenase iron-sulfur binding subunit
   hypoxanthine + NAD+ + H2O => xanthine + NADH + H+  (cytosol)
   Genes: (LF82_2443) or (LF82_2444) or (LF82_3645) or (LF82_2445)

Genes: LF82_0961, LF82_0954, LF82_1153, LF82_2599, LF82_626, LF82_623, LF82_2386, LF82_2443, LF82_2444, LF82_3645, LF82_2445, LF82_1885, LF82_1884

Subsystem: adenosine nucleotides degradation I